One subsystem of AGORA2 Campylobacter jejuni subsp jejuni LMG 9217, a genome-scale metabolic model of Campylobacter jejuni subsp jejuni LMG 9217, version 2.01: 10 reactions and 12 genes.

- D-Glutamate <=> 5-Oxo-D-proline + H2O in the cytosol. D-Glutamate hydro-lyase (cyclizing), encoded by CJE140_RS06975.
- D-Glutamate <=> L-glutamate in the cytosol. glutamate racemase (EC 5.1.1.3), encoded by 889249.3.1714.peg.
- 2-Oxoglutarate + L-alanine <=> L-glutamate + Pyruvate in the cytosol. L-Alanine Transaminase (EC 2.6.1.2), no gene assigned.
- ATP + L-glutamate + H+ <=> ADP + L-Glutamyl 1-phosphate in the cytosol. ATP:L-glutamate 1-phosphotransferase, encoded by CJE140_RS05960 or WP_002887963.1.
- ATP + L-glutamate + Ammonium => ADP + L-glutamine + H+ + phosphate in the cytosol. Glutamine Synthetase (EC 6.3.1.2), encoded by 889249.3.780_18.peg.
- 2 L-glutamate + NADP+ <=> 2-Oxoglutarate + L-glutamine + H+ + NADPH in the cytosol. L-Glutamate:NADP+ oxidoreductase (transaminating) (EC 1.4.1.13), encoded by CJE140_RS03565 and CJE140_RS03570.
- 2-Oxoglutarate + L-glutamine + H+ + NADH => 2 L-glutamate + NAD+ in the cytosol. glutamate synthase (NADH2) (EC 1.4.1.13), encoded by 889249.3.1050_1.peg or 889249.3.1051_2.peg.
- L-glutamate + H+ => 4-Aminobutanoate + CO2 in the cytosol. Glutamate Decarboxylase (EC 4.1.1.15), encoded by WP_010891885.1 or CJE140_RS02175.
- 1-Pyrroline-5-carboxylate + 2 H2O + NAD+ => L-glutamate + H+ + NADH in the cytosol. 1-pyrroline-5-carboxylate dehydrogenase (EC 1.5.1.12), encoded by CJE140_RS07675.
- L-Glutamate 5-semialdehyde + H2O + NAD+ => L-glutamate + 2 H+ + NADH in the cytosol. 1-pyrroline-5-carboxylate dehydrogenase (EC 1.5.1.12), encoded by CJE140_RS07675.

Subsystem: Glutamate metabolism